One subsystem of SRR9275397.asm1 (Gibbons-Lab/2021_microbiome_course_data), a genome-scale metabolic model of an organism or community that the file does not name: 94 reactions and 3 genes.
The model file names no subsystems; reactions are grouped by the subsystem or pathway that their identifiers have in BiGG, VMH, KEGG or MetaCyc, so a group may be only a fragment of its pathway.

1. 3 Hydroxyacyl ACPCoA Transacylase
   (R)-3-Hydroxyoctanoyl-[acyl-carrier protein] + CoA ⇌ Acyl carrier protein + (R)-Hydroxyoctanoyl-CoA  (cytosol)
   MetaNetX MNXR94875

2. 3 hydroxyacyl Coa dehydratase   3R  3 hydroxyoctanoyl CoA
   (R)-Hydroxyoctanoyl-CoA ⇌ H2O + Trans-Oct-2-enoyl-CoA  (cytosol)
   Genes: k141_92_1

3. R hydroxy acyl CoA thioesterase  C80
   (R)-Hydroxyoctanoyl-CoA + H2O → 3 hydroxyoctanoic acid + CoA + H+  (cytosol)

4. R 3 Hydroxyacid Acyl CoA Synthetase  C80
   3 hydroxyoctanoic acid + ATP + CoA → (R)-Hydroxyoctanoyl-CoA + AMP + Diphosphate  (cytosol)
   Genes: k141_140_104

5. 3R  3 Hydroxyacyl CoANADP oxidoreductase, EC 1.1.1.36
   3-Oxooctanoyl-CoA + H+ + NADPH ⇌ (R)-Hydroxyoctanoyl-CoA + NADP+  (cytosol)
   Genes: k141_78_169
   MetaNetX MNXR104024

6. R 3 Hydroxyacid Acyl CoA Synthetase  C40
   ATP + (R)-3-Hydroxybutanoate + CoA → (R)-3-Hydroxybutyryl-CoA + AMP + Diphosphate  (cytosol)
   Genes: k141_140_104

7. 3R  3 Hydroxyacyl CoANADP oxidoreductase, EC 1.1.1.36
   3-Oxodecanoyl-CoA + H+ + NADPH ⇌ (R)-Hydroxydecanoyl-CoA + NADP+  (cytosol)
   Genes: k141_78_169
   MetaNetX MNXR104020

8. 3 hydroxyacyl Coa dehydratase   3R  3 hydroxydecanoyl CoA
   (R)-Hydroxydecanoyl-CoA ⇌ Trans-Dec-2-enoyl-CoA + H2O  (cytosol)
   Genes: k141_92_1

9. R hydroxy acyl CoA thioesterase  C100
   (R)-Hydroxydecanoyl-CoA + H2O → 3 hydroxydecanoic acid + CoA + H+  (cytosol)

10. R 3 Hydroxyacid Acyl CoA Synthetase  C100
   3 hydroxydecanoic acid + ATP + CoA → (R)-Hydroxydecanoyl-CoA + AMP + Diphosphate  (cytosol)
   Genes: k141_140_104

11. R  Hydroxyacyl CoANADP oxidoreductase
   3-Oxododecanoyl-CoA + H+ + NADPH ⇌ (R)-3-Hydroxydodecanoyl-CoA + NADP+  (cytosol)
   Genes: k141_78_169
   Rhea 45848, 45849; MetaNetX MNXR104021

12. 3 hydroxyacyl Coa dehydratase   3R  3 hydroxydodecanoyl CoA
   (R)-3-Hydroxydodecanoyl-CoA ⇌ Trans-Dodec-2-enoyl-CoA + H2O  (cytosol)
   Genes: k141_92_1

13. R hydroxy acyl CoA thioesterase  C120
   (R)-3-Hydroxydodecanoyl-CoA + H2O → 3 Hydroxydodecanoic acid + CoA + H+  (cytosol)

14. R 3 Hydroxyacid Acyl CoA Synthetase  C120
   3 Hydroxydodecanoic acid + ATP + CoA → (R)-3-Hydroxydodecanoyl-CoA + AMP + Diphosphate  (cytosol)
   Genes: k141_140_104

15. R  Hydroxyacyl CoANADP oxidoreductase
   3 oxo 5Z dodedecenyl CoA + H+ + NADPH ⇌ (R)-Hydroxydodecanoyl-5-en-CoA + NADP+  (cytosol)
   Genes: k141_78_169

16. 3 hydroxyacyl Coa dehydratase   3R  3 hydroxy  5Z  dodedecenyl CoA
   (R)-Hydroxydodecanoyl-5-en-CoA ⇌ Trans cis dodedeca 2 5 dienoyl CoA + H2O  (cytosol)
   Genes: k141_92_1

17. R hydroxy acyl CoA thioesterase  C121
   (R)-Hydroxydodecanoyl-5-en-CoA + H2O → 3 Hydroxydodecanoic 5 en acid + CoA + H+  (cytosol)

18. R 3 Hydroxyacid Acyl CoA Synthetase  C121
   3 Hydroxydodecanoic 5 en acid + ATP + CoA → (R)-Hydroxydodecanoyl-5-en-CoA + AMP + Diphosphate  (cytosol)
   Genes: k141_140_104

19. R  Hydroxyacyl CoANADP oxidoreductase
   3 oxo 6Z dodedecenyl CoA + H+ + NADPH ⇌ 3 hydroxy 6Z dodedecenyl CoA + NADP+  (cytosol)
   Genes: k141_78_169

20. 3 hydroxyacyl Coa dehydratase   R  3 hydroxy  6Z  dodedecenyl CoA
   3 hydroxy 6Z dodedecenyl CoA ⇌ Trans cis dodedec 2 6 dienoyl CoA + H2O  (cytosol)
   Genes: k141_92_1

21. R hydroxy acyl CoA thioesterase  C121d6
   3 hydroxy 6Z dodedecenyl CoA + H2O → 3 Hydroxydodecanoic 6 en acid + CoA + H+  (cytosol)

22. R 3 Hydroxyacid Acyl CoA Synthetase  C121d6
   3 Hydroxydodecanoic 6 en acid + ATP + CoA → 3 hydroxy 6Z dodedecenyl CoA + AMP + Diphosphate  (cytosol)
   Genes: k141_140_104

23. 3R  3 Hydroxyacyl CoANADP oxidoreductase, EC 1.1.1.36
   3-Oxotetradecanoyl-CoA + H+ + NADPH ⇌ (R)-3-hydroxytetradecanoyl-coa + NADP+  (cytosol)
   Genes: k141_78_169
   MetaNetX MNXR104022

24. 3 hydroxyacyl Coa dehydratase   3R  3 hydroxytetradecanoyl CoA
   (R)-3-hydroxytetradecanoyl-coa ⇌ H2O + Trans-Tetradec-2-enoyl-CoA  (cytosol)
   Genes: k141_92_1

25. R hydroxy acyl CoA thioesterase  C140
   (R)-3-hydroxytetradecanoyl-coa + H2O → 3 Hydroxytetradecanoic acid + CoA + H+  (cytosol)

26. R 3 Hydroxyacid Acyl CoA Synthetase  C140
   3 Hydroxytetradecanoic acid + ATP + CoA → (R)-3-hydroxytetradecanoyl-coa + AMP + Diphosphate  (cytosol)
   Genes: k141_140_104

27. R  Hydroxyacyl CoANADP oxidoreductase
   3 oxo 5Z tetradecenyl CoA + H+ + NADPH ⇌ 3 hydroxy 5Z tetradecenyl CoA + NADP+  (cytosol)
   Genes: k141_78_169

28. 3 hydroxyacyl Coa dehydratase   3R  3 hydroxy  5Z  tetradecenyl CoA
   3 hydroxy 5Z tetradecenyl CoA ⇌ H2O + Trans cis tetradeca 2 5 dienoyl CoA  (cytosol)
   Genes: k141_92_1

29. R hydroxy acyl CoA thioesterase  C141
   3 hydroxy 5Z tetradecenyl CoA + H2O → 3 hydroxy 5Z tetradecenic acid + CoA + H+  (cytosol)

30. R 3 Hydroxyacid Acyl CoA Synthetase  C141
   3 hydroxy 5Z tetradecenic acid + ATP + CoA → 3 hydroxy 5Z tetradecenyl CoA + AMP + Diphosphate  (cytosol)
   Genes: k141_140_104

31. R  Hydroxyacyl CoANADP oxidoreductase
   3 oxo 7Z tetradecenyl CoA + H+ + NADPH ⇌ (R)-3-hydroxy-cis-myristol-7-eoyl-CoA + NADP+  (cytosol)
   Genes: k141_78_169

32. 3 hydroxyacyl Coa dehydratase   3R  3 hydroxy  7Z  tetradecenyl CoA
   (R)-3-hydroxy-cis-myristol-7-eoyl-CoA ⇌ H2O + Trans cis tetradeca 2 7 dienoyl CoA  (cytosol)
   Genes: k141_92_1

33. R hydroxy acyl CoA thioesterase  C141
   (R)-3-hydroxy-cis-myristol-7-eoyl-CoA + H2O → 3 hydroxy cis myristol 7 en + CoA + H+  (cytosol)

34. R 3 Hydroxyacid Acyl CoA Synthetase  C141
   3 hydroxy cis myristol 7 en + ATP + CoA → (R)-3-hydroxy-cis-myristol-7-eoyl-CoA + AMP + Diphosphate  (cytosol)
   Genes: k141_140_104

35. R  Hydroxyacyl CoANADP oxidoreductase
   3 oxo 5Z 8Z tetradec dienyl CoA + H+ + NADPH ⇌ 3 hydroxy 5Z 8Z tetradecedienyl CoA + NADP+  (cytosol)
   Genes: k141_78_169

36. 3 hydroxyacyl Coa dehydratase   3R  3 hydroxy 5Z 8Z  tetradecedienyl CoA
   3 hydroxy 5Z 8Z tetradecedienyl CoA ⇌ H2O + Trans cis cis tetradec 2 5 8 trienoyl CoA  (cytosol)
   Genes: k141_92_1

37. R hydroxy acyl CoA thioesterase  C142
   3 hydroxy 5Z 8Z tetradecedienyl CoA + H2O → 3 hydroxy 5Z 8Z tetradecedienic acid + CoA + H+  (cytosol)

38. R 3 Hydroxyacid Acyl CoA Synthetase  C142
   3 hydroxy 5Z 8Z tetradecedienic acid + ATP + CoA → 3 hydroxy 5Z 8Z tetradecedienyl CoA + AMP + Diphosphate  (cytosol)
   Genes: k141_140_104

39. 3R  3 Hydroxyacyl CoANADP oxidoreductase, EC 1.1.1.36
   3-Oxohexanoyl-CoA + H+ + NADPH ⇌ (R)-Hydroxyhexanoyl-CoA + NADP+  (cytosol)
   Genes: k141_78_169
   MetaNetX MNXR104023

40. 3 hydroxyacyl Coa dehydratase   3R  3 hydroxyhexanoyl CoA
   (R)-Hydroxyhexanoyl-CoA ⇌ H2O + Trans-Hex-2-enoyl-CoA  (cytosol)
   Genes: k141_92_1

41. R hydroxy acyl CoA thioesterase  C60
   (R)-Hydroxyhexanoyl-CoA + H2O → 3 hydroxyhexanoic acid + CoA + H+  (cytosol)

42. R 3 Hydroxyacid Acyl CoA Synthetase  C60
   3 hydroxyhexanoic acid + ATP + CoA → (R)-Hydroxyhexanoyl-CoA + AMP + Diphosphate  (cytosol)
   Genes: k141_140_104

43. 3R  3 Hydroxyacyl CoANADP oxidoreductase
   3 oxoheptanoyl CoA + H+ + NADPH ⇌ 3 Hydroxyheptanoyl CoA + NADP+  (cytosol)
   Genes: k141_78_169

44. 3 hydroxyacyl Coa dehydratase   3R  3 hydroxyheptanoyl CoA
   3 Hydroxyheptanoyl CoA ⇌ H2O + Hep 2 enoyl CoA  (cytosol)
   Genes: k141_92_1

45. R hydroxy acyl CoA thioesterase  C70
   3 Hydroxyheptanoyl CoA + H2O → 3 hydroxyheptanoic acid + CoA + H+  (cytosol)

46. R 3 Hydroxyacid Acyl CoA Synthetase  C70
   3 hydroxyheptanoic acid + ATP + CoA → 3 Hydroxyheptanoyl CoA + AMP + Diphosphate  (cytosol)
   Genes: k141_140_104

47. 3R  3 Hydroxyacyl CoANADP oxidoreductase
   3 Oxononanoyl CoA + H+ + NADPH ⇌ 3 Hydroxynonanoyl CoA + NADP+  (cytosol)
   Genes: k141_78_169

48. 3 hydroxyacyl Coa dehydratase   3R  3 hydroxynonanoyl CoA
   3 Hydroxynonanoyl CoA ⇌ H2O + Nona 2 enoyl CoA  (cytosol)
   Genes: k141_92_1

49. R hydroxy acyl CoA thioesterase  C90
   3 Hydroxynonanoyl CoA + H2O → 3 hydroxynonanoic acid + CoA + H+  (cytosol)

50. R 3 Hydroxyacid Acyl CoA Synthetase  C90
   3 hydroxynonanoic acid + ATP + CoA → 3 Hydroxynonanoyl CoA + AMP + Diphosphate  (cytosol)
   Genes: k141_140_104

51. R  Hydroxyacyl CoANADP oxidoreductase
   3 Oxophenyldecanoyl CoA + H+ + NADPH ⇌ 3 Hydroxyphenyldecanoyl CoA + NADP+  (cytosol)
   Genes: k141_78_169

52. 3 hydroxyacyl Coa dehydratase   3R  3 hydroxyphenyldecanoyl CoA
   3 Hydroxyphenyldecanoyl CoA ⇌ H2O + Phenyl deca 2 enoyl CoA  (cytosol)
   Genes: k141_92_1

53. R hydroxy phenyl acyl CoA thioesterase  Phenyl C100
   3 Hydroxyphenyldecanoyl CoA + H2O → 3 Hydroxy 10 phenyldecanoic acid + CoA + H+  (cytosol)

54. R 3 Hydroxyacid Acyl CoA Synthetase  Phenyl C100
   3 Hydroxy 10 phenyldecanoic acid + ATP + CoA → 3 Hydroxyphenyldecanoyl CoA + AMP + Diphosphate  (cytosol)
   Genes: k141_140_104

55. R  Hydroxyacyl CoANADP oxidoreductase
   3 Oxophenylbutanoyl CoA + H+ + NADPH ⇌ 3 Hydroxyphenylbutanoyl CoA + NADP+  (cytosol)
   Genes: k141_78_169

56. 3 hydroxyacyl Coa dehydratase   3R  3 hydroxyphenylbutanoyl CoA
   3 Hydroxyphenylbutanoyl CoA ⇌ H2O + 4 Phenyl but 2 enoyl CoA  (cytosol)
   Genes: k141_92_1

57. R hydroxy phenyl acyl CoA thioesterase  Phenyl C40
   3 Hydroxyphenylbutanoyl CoA + H2O → 3 Hydroxyphenylbutanoic acid + CoA + H+  (cytosol)

58. R 3 Hydroxyacid Acyl CoA Synthetase  Phenyl C40
   3 Hydroxyphenylbutanoic acid + ATP + CoA → 3 Hydroxyphenylbutanoyl CoA + AMP + Diphosphate  (cytosol)
   Genes: k141_140_104

59. R  Hydroxyacyl CoANADP oxidoreductase
   3 Oxophenylpentanoyl CoA + H+ + NADPH ⇌ 3 Hydroxyphenylpentanoyl CoA + NADP+  (cytosol)
   Genes: k141_78_169

60. 3 hydroxyacyl Coa dehydratase   3R  3 hydroxyphenylpentanoyl CoA
   3 Hydroxyphenylpentanoyl CoA ⇌ H2O + Phenyl pent 2 enoyl CoA  (cytosol)
   Genes: k141_92_1

61. R hydroxy phenyl acyl CoA thioesterase  Phenyl C50
   3 Hydroxyphenylpentanoyl CoA + H2O → 3 Hydroxy 5 phenylpentanoic acic + CoA + H+  (cytosol)

62. R 3 Hydroxyacid Acyl CoA Synthetase  Phenyl C50
   3 Hydroxy 5 phenylpentanoic acic + ATP + CoA → 3 Hydroxyphenylpentanoyl CoA + AMP + Diphosphate  (cytosol)
   Genes: k141_140_104

63. R  Hydroxyacyl CoANADP oxidoreductase
   3 Oxophenylhexanoyl CoA + H+ + NADPH ⇌ 3 Hydroxyphenylhexanoyl CoA + NADP+  (cytosol)
   Genes: k141_78_169

64. 3 hydroxyacyl Coa dehydratase   3R  3 hydroxyphenylhexanoyl CoA
   3 Hydroxyphenylhexanoyl CoA ⇌ H2O + Phenyl hexa 2 enoyl CoA  (cytosol)
   Genes: k141_92_1

65. R hydroxy phenyl acyl CoA thioesterase  Phenyl C60
   3 Hydroxyphenylhexanoyl CoA + H2O → 3 Hydroxy 6 phenylhexanoic acid + CoA + H+  (cytosol)

66. R 3 Hydroxyacid Acyl CoA Synthetase  Phenyl C60
   3 Hydroxy 6 phenylhexanoic acid + ATP + CoA → 3 Hydroxyphenylhexanoyl CoA + AMP + Diphosphate  (cytosol)
   Genes: k141_140_104

67. R  Hydroxyacyl CoANADP oxidoreductase
   3 Oxophenylheptanoyl CoA + H+ + NADPH ⇌ 3 Hydroxyphenylheptanoyl CoA + NADP+  (cytosol)
   Genes: k141_78_169

68. 3 hydroxyacyl Coa dehydratase   3R  3 hydroxyphenylheptanoyl CoA
   3 Hydroxyphenylheptanoyl CoA ⇌ H2O + Phenyl hepta 2 enoyl CoA  (cytosol)
   Genes: k141_92_1

69. R hydroxy phenyl acyl CoA thioesterase  Phenyl C70
   3 Hydroxyphenylheptanoyl CoA + H2O → 3 Hydroxy 7 phenylheptanoic acid + CoA + H+  (cytosol)

70. R 3 Hydroxyacid Acyl CoA Synthetase  Phenyl C70
   3 Hydroxy 7 phenylheptanoic acid + ATP + CoA → 3 Hydroxyphenylheptanoyl CoA + AMP + Diphosphate  (cytosol)
   Genes: k141_140_104

71. R  Hydroxyacyl CoANADP oxidoreductase
   3 Oxophenyloctanoyl CoA + H+ + NADPH ⇌ 3 Hydroxyphenyloctanoyl CoA + NADP+  (cytosol)
   Genes: k141_78_169

72. 3 hydroxyacyl Coa dehydratase   3R  3 hydroxyphenyloctanoyl CoA
   3 Hydroxyphenyloctanoyl CoA ⇌ H2O + Phenyl octa 2 enoyl CoA  (cytosol)
   Genes: k141_92_1

73. R hydroxy phenyl acyl CoA thioesterase  Phenyl C80
   3 Hydroxyphenyloctanoyl CoA + H2O → 3 Hydroxy 8 phenyloctanoic acid + CoA + H+  (cytosol)

74. R 3 Hydroxyacid Acyl CoA Synthetase  Phenyl C80
   3 Hydroxy 8 phenyloctanoic acid + ATP + CoA → 3 Hydroxyphenyloctanoyl CoA + AMP + Diphosphate  (cytosol)
   Genes: k141_140_104

75. R  Hydroxyacyl CoANADP oxidoreductase
   3 Oxophenylnonanoyl CoA + H+ + NADPH ⇌ 3 Hydroxyphenylnonanoyl CoA + NADP+  (cytosol)
   Genes: k141_78_169

76. 3 hydroxyacyl Coa dehydratase   3R  3 hydroxyphenylnonanoyl CoA
   3 Hydroxyphenylnonanoyl CoA ⇌ H2O + Phenyl nona 2 enoyl CoA  (cytosol)
   Genes: k141_92_1

77. R hydroxy phenyl acyl CoA thioesterase  Phenyl C90
   3 Hydroxyphenylnonanoyl CoA + H2O → 3 Hydroxy 9 phenylnonanoic acid + CoA + H+  (cytosol)

78. R 3 Hydroxyacid Acyl CoA Synthetase  Phenyl C90
   3 Hydroxy 9 phenylnonanoic acid + ATP + CoA → 3 Hydroxyphenylnonanoyl CoA + AMP + Diphosphate  (cytosol)
   Genes: k141_140_104

79. R  Hydroxyacyl CoANADP oxidoreductase
   3 Oxo 6 acetylthiohexanoyl CoA + H+ + NADPH ⇌ 3 Hydroxy 6 acetylthiohexanoyl CoA + NADP+  (cytosol)
   Genes: k141_78_169

80. 3 hydroxyacyl Coa dehydratase   3R  3 hydroxy 6 acetylthiohexanoyl CoA
   3 Hydroxy 6 acetylthiohexanoyl CoA ⇌ 6 acetylthiohex 2 enoyl CoA + H2O  (cytosol)
   Genes: k141_92_1

81. R hydroxy acetylthio acyl CoA thioesterase  Acetylthio C60
   3 Hydroxy 6 acetylthiohexanoyl CoA + H2O → 3 Hydroxy 6acetylthiohexanoic acid + CoA + H+  (cytosol)

82. R 3 Hydroxyacid Acyl CoA Synthetase  Acetylthio C60
   3 Hydroxy 6acetylthiohexanoic acid + ATP + CoA → 3 Hydroxy 6 acetylthiohexanoyl CoA + AMP + Diphosphate  (cytosol)
   Genes: k141_140_104

83. R 3 Hydroxyacid Acyl CoA Synthetase  C101
   3 Hydroxy 4Z decenic acid + ATP + CoA → 3 Hydroxy 4Z decenoyl CoA + AMP + Diphosphate  (cytosol)
   Genes: k141_140_104

84. 3 hydroxyacyl Coa dehydratase   R  3 hydroxy  4Z  decenyl CoA
   3 Hydroxy 4Z decenoyl CoA ⇌ 2 trans 4 cis decadienoyl CoA + H2O  (cytosol)
   Genes: k141_92_1

85. R hydroxy phenyl acyl CoA thioesterase  C101
   3 Hydroxy 4Z decenoyl CoA + H2O → 3 Hydroxy 4Z decenic acid + CoA + H+  (cytosol)

86. R 3 Hydroxyacid Acyl CoA Synthetase  C160
   3 Hydroxyhexadecanoic acid + ATP + CoA → 3 Hydroxyhexadecanoyl CoA + AMP + Diphosphate  (cytosol)
   Genes: k141_140_104

87. 3 hydroxyacyl Coa dehydratase   3R  3 hydroxyhexadecanoyl CoA
   3 Hydroxyhexadecanoyl CoA ⇌ H2O + Trans-Hexadec-2-enoyl-CoA  (cytosol)
   Genes: k141_92_1

88. R hydroxy acyl CoA thioesterase  C160
   3 Hydroxyhexadecanoyl CoA + H2O → 3 Hydroxyhexadecanoic acid + CoA + H+  (cytosol)

89. R 3 Hydroxyacid Acyl CoA Synthetase  C50
   3 Hydroxypentanoic acid + ATP + CoA → 3 Hydroxpypentoyl CoA + AMP + Diphosphate  (cytosol)
   Genes: k141_140_104

90. 3 hydroxyacyl Coa dehydratase   3R  3 hydroxypentanoyl CoA
   3 Hydroxpypentoyl CoA ⇌ H2O + Pent-2-enoyl-CoA  (cytosol)
   Genes: k141_92_1

91. R hydroxy acyl CoA thioesterase  C50
   3 Hydroxpypentoyl CoA + H2O → 3 Hydroxypentanoic acid + CoA + H+  (cytosol)

92. R 3 Hydroxyacid Acyl CoA Synthetase  Acetylthio C40
   3 Hydroxy 4 acetylthiobutanoic acid + ATP + CoA → 3 Hydroxy 4 acetylthiobutanyl CoA + AMP + Diphosphate  (cytosol)
   Genes: k141_140_104

93. 3 hydroxyacyl Coa dehydratase   3R  3 hydroxy 4 acetylthiobutanoyl CoA
   3 Hydroxy 4 acetylthiobutanyl CoA ⇌ 4 acetylthiobut 2 enoyl CoA + H2O  (cytosol)
   Genes: k141_92_1

94. R hydroxy acetylthio acyl CoA thioesterase  Acetylthio C40
   3 Hydroxy 4 acetylthiobutanyl CoA + H2O → 3 Hydroxy 4 acetylthiobutanoic acid + CoA + H+  (cytosol)

Subsystem: PHAs Metabolism